1150773.3 (emmamglass/PATHGENN): Histidine metabolism
Organism: Streptococcus pyogenes JRS4
5 reactions and 6 genes.
The model file names no subsystems; reactions are grouped by the subsystem or pathway that their identifiers have in BiGG, VMH, KEGG or MetaCyc, so a group may be only a fragment of its pathway.
The model names genes by KEGG entries, such as spa:M6_Spy1768. These are probably homologs, not this organism's own genes.

1. 4,5-Dihydro-4-oxo-5-imidazolepropanoate hydro-lyase (rxn02085_c), EC 4.2.1.49
   4-Imidazolone-5-propanoate <-> Urocanate + H2O  (cytosol)
   Genes: spa:M6_Spy1768

2. 5-Formiminotetrahydrofolate:L-glutamate N-formiminotransferase (rxn01641_c), EC 2.1.2.5
   5-Formiminotetrahydrofolate + L-Glutamate <-> N-Formimino-L-glutamate + Tetrahydrofolate  (cytosol)
   Genes: acf:AciM339_1462 or spa:M6_Spy1769

3. N-Formimino-L-glutamate formiminohydrolase (rxn01639_c), EC 3.5.3.8
   Formamide + L-Glutamate -> N-Formimino-L-glutamate + H2O  (cytosol)
   Genes: spa:M6_Spy1776

4. 4-imidazolone-5-propanoate amidohydrolase (rxn01642_c), EC 3.5.2.7
   H2O + 4-Imidazolone-5-propanoate -> N-Formimino-L-glutamate  (cytosol)
   Genes: spa:M6_Spy1767

5. L-Histidine Ammonia-Lyase (Urocanate-Forming) (rxn00867_c), EC 4.3.1.3
   L-Histidine -> Urocanate + NH3  (cytosol)
   Genes: sdc:SDSE_2162